One subsystem of Path2Models BMID000000142522, a genome-scale metabolic model of Coprococcus catus GD/7: 17 reactions and 12 genes.
The model assigns no subsystems; reactions are grouped by the KEGG pathway of their KEGG reaction, so a group may be only a fragment of its pathway. Arrows are two-way because the pipeline did not curate directions.

reaction | equation | compartment | EC | gene rule | PMID
Acetyl-CoA:acetyl-CoA C-acetyltransferase | CoA + acetoacetyl-CoA(4-) <=> 2 acetyl-CoA(4-) | intracellular | 2.3.1.16, 2.3.1.9 | CC1_15940 or CC1_18420 | -
1-Deoxy-D-xylulose-5-phosphate pyruvate-lyase (carboxylating) | H(+) + pyruvate + D-glyceraldehyde 3-phosphate <=> CO(2) + 1-deoxy-D-xylulose 5-phosphate(2-) | intracellular | 2.2.1.7 | CC1_01150 | -
ATP:4-(Cytidine 5'-diphospho)-2-C-methyl-D-erythritol 2-phosphotransferase | H(+) + 4-CDP-2-C-methyl-D-erythritol 2-phosphate + ADP <=> 4-CDP-2-C-methyl-D-erythritol(2-) + ATP | intracellular | 2.7.1.148 | CC1_12630 | -
CTP: 2-C-Methyl-D-erythritol 4-phosphate cytidylyltransferase | H(+) + diphosphate(3-) + 4-CDP-2-C-methyl-D-erythritol(2-) <=> H(+) + 2-C-methyl-D-erythritol 4-phosphate(2-) + CTP(3-) | intracellular | 2.7.7.60 | CC1_16200 | -
2-Phospho-4-(cytidine 5'-diphospho)-2-C-methyl-D-erythritol CMP-lyase (cyclizing) | 4-CDP-2-C-methyl-D-erythritol 2-phosphate <=> 2-C-methyl-D-erythritol 2,4-cyclic diphosphate(2-) + CMP | intracellular | 4.6.1.12 | CC1_20450 | -
(E)-4-hydroxy-3-methylbut-2-en-1-yl-diphosphate:oxidized ferredoxin oxidoreductase (hydrating) | H(+) + 2-C-methyl-D-erythritol 2,4-cyclic diphosphate(2-) + 2 reduced ferredoxin <=> 2 oxidized ferredoxin + H2O + 1-hydroxy-2-methyl-2-(E)-butenyl 4-diphosphate | intracellular | 1.17.7.1 | CC1_29910 | -
R08210 | Dimethylallyl diphosphate + H2O + NAD(+) <=> H(+) + NADH(2-) + 1-hydroxy-2-methyl-2-(E)-butenyl 4-diphosphate | intracellular | 1.17.1.2 | CC1_18460 | -
dimethyallyl diphosphate:NADP+ oxidoreductase | Dimethylallyl diphosphate + H2O + NADP(+) <=> H(+) + NADPH + 1-hydroxy-2-methyl-2-(E)-butenyl 4-diphosphate | intracellular | 1.17.1.2 | CC1_18460 | -
isopentenyl-diphosphate:NAD(P)+ oxidoreductase | H2O + NADP(+) + Isopentenyl diphosphate <=> H(+) + NADPH + 1-hydroxy-2-methyl-2-(E)-butenyl 4-diphosphate | intracellular | 1.17.1.2 | CC1_18460 | -
isopentenyl-diphosphate:NAD+ oxidoreductase | H2O + NAD(+) + Isopentenyl diphosphate <=> H(+) + NADH(2-) + 1-hydroxy-2-methyl-2-(E)-butenyl 4-diphosphate | intracellular | 1.17.1.2 | CC1_18460 | -
(R)-Mevalonate:NAD+ oxidoreductase (CoA-acetylating) | 2 H(+) + 2 NADH(2-) + (3S)-3-hydroxy-3-methylglutaryl-CoA(5-) <=> CoA + (R)-mevalonate + 2 NAD(+) | intracellular | 1.1.1.88 | CC1_27080 | -
(R)-Mevalonate:NADP+ oxidoreductase (CoA acylating) | 2 H(+) + (3S)-3-hydroxy-3-methylglutaryl-CoA(5-) + 2 NADPH <=> CoA + (R)-mevalonate + 2 NADP(+) | intracellular | 1.1.1.34 | CC1_27080 | -
GPPSYN-RXN | Dimethylallyl diphosphate + Isopentenyl diphosphate <=> Geranyl diphosphate + diphosphate(3-) | intracellular | 2.5.1.1, 2.5.1.10, 2.5.1.29 | CC1_01140 | -
Geranyl-diphosphate:isopentenyl-diphosphate geranyltrans-transferase | Geranyl diphosphate + Isopentenyl diphosphate <=> diphosphate(3-) + Farnesyl diphosphate | intracellular | 2.5.1.1, 2.5.1.10, 2.5.1.29 | CC1_01140 | -
(2E,6E)-farnesyl-diphosphate:isopentenyl-diphosphate cistransferase (adding 8 isopentenyl units) | Farnesyl diphosphate + 8 Isopentenyl diphosphate <=> 8 diphosphate(3-) + Undecaprenyl diphosphate | intracellular | 2.5.1.31 | CC1_29870 | -
trans,trans-Farnesyl-diphosphate:isopentenyl-diphosphate farnesyltranstransferase | Farnesyl diphosphate + Isopentenyl diphosphate <=> diphosphate(3-) + Geranylgeranyl diphosphate | intracellular | 2.5.1.29 | CC1_01140 | -
(2E,6E)-farnesyl-diphosphate:isopentenyl-diphosphate farnesyltranstransferase (adding 4 isopentenyl units) | Farnesyl diphosphate + 4 Isopentenyl diphosphate <=> 4 diphosphate(3-) + all-trans-Heptaprenyl diphosphate | intracellular | 2.5.1.30 | CC1_33300 | -

Genes: CC1_15940, CC1_18420, CC1_01150, CC1_16200, CC1_12630, CC1_20450, CC1_29910, CC1_27080, CC1_18460, CC1_01140, CC1_29870, CC1_33300

Subsystem: Terpenoid backbone biosynthesis